S2_minglc_871_04-11-2021 (andreas-wagner-uzh/community-assembly-2022): Alanine, aspartate and glutamate metabolism
Organism: an organism or community that the file does not name
4 reactions.
The model file names no subsystems; reactions are grouped by the subsystem or pathway that their identifiers have in BiGG, VMH, KEGG or MetaCyc, so a group may be only a fragment of its pathway.

reaction | equation | compartment | EC | gene rule | PMID
R00243: L-Glutamate:NAD+ oxidoreductase (deaminating) | H2O + NAD + L-Glutamate <-> NADH + NH3 + 2-Oxoglutarate + H+ | cytosol | - | - | -
R00359: D-Aspartate:oxygen oxidoreductase (deaminating) | H2O + O2 + D-Aspartate -> NH3 + H2O2 + Oxaloacetate | cytosol | - | - | -
R00490: L-Aspartate ammonia-lyase | L-Aspartate -> NH3 + fum | cytosol | - | - | -
R00269: 2-Oxoglutaramate amidohydrolase | H2O + 2-Oxoglutaramate -> NH3 + 2-Oxoglutarate | cytosol | - | - | -